One subsystem of universe_archaea (cdanielmachado/carveme), a genome-scale metabolic model of an organism or community that the file does not name: 14 reactions.
The model file names no subsystems; reactions are grouped by the subsystem or pathway that their identifiers have in BiGG, VMH, KEGG or MetaCyc, so a group may be only a fragment of its pathway.

1. Acetyl CoA C acyltransferase  decanoyl CoA, EC 2.3.1.16
   Acetyl-CoA + Decanoyl CoA <=> 3-Oxododecanoyl-CoA + CoA  (cytosol)

2. Acetyl CoA C acyltransferase  dodecanoyl CoA
   Acetyl-CoA + Dodecanoyl CoA n C120CoA <=> 3-Oxotetradecanoyl-CoA + CoA  (cytosol)

3. Acyl CoA dehydrogenase  2 methylbutnoyl CoA, EC 1.3.99.2
   2 2-Methylbutanoyl-CoA + O2 => 2 Trans-2-Methylbut-2-enoyl-CoA + 2 H2O  (cytosol)

4. Acyl CoA dehydrogenase  decanoyl CoA, EC 1.3.99.3
   Decanoyl CoA + NAD+ <=> Trans-Dec-2-enoyl-CoA + H+ + NADH  (cytosol)

5. Acyl CoA dehydrogenase  dodecanoyl CoA
   Dodecanoyl CoA n C120CoA + NAD+ <=> H+ + NADH + Trans Dodec 2 enoyl CoA  (cytosol)

6. 3 hydroxyacyl CoA dehydratase  3 hydroxydodecanoyl CoA, EC 4.2.1.17, 4.2.1.74
   (S)-3-Hydroxydodecanoyl-CoA <=> H2O + Trans Dodec 2 enoyl CoA  (cytosol)

7. Acyl-CoA dehydrogenase (hexadecanoyl-CoA)
   NAD+ + Palmitoyl-CoA (n-C16:0CoA) <=> H+ + Trans-Hexadec-2-enoyl-CoA + NADH  (cytosol)

8. Enoyl CoA hydratase  bacterial, EC 4.2.1.17
   2-Methylprop-2-enoyl-CoA + H2O + H+ <=> S 3 Hydroxyisobutyryl CoA C25H38N7O18P3S  (cytosol)

9. 3 hydroxyacyl CoA dehydrogenase  acetoacetyl CoA, EC 1.1.1.35
   Acetoacetyl-CoA + H+ + NADH <=> S 3 Hydroxybutyryl CoA + NAD+  (cytosol)

10. 3 hydroxyacyl CoA dehydratase  3 hydroxybutanoyl CoA, EC 4.2.1.150, 4.2.1.17, 4.2.1.55
   S 3 Hydroxybutyryl CoA <=> Crotonoyl-CoA + H2O  (cytosol)

11. 3 hydroxyacyl CoA dehydrogenase
   3-Hydroxy-2-methylpropanoate + NAD+ => H+ + S Methylmalonate semialdehyde + NADH  (cytosol)

12. B-ketoacyl synthetase (n-C14:0), EC 2.3.1.41
   Acetyl-CoA + 17 H+ + 6 Malonyl CoA + 12 NADPH => 6 CO2 + 7 CoA + 5 H2O + 12 NADP+ + Tetradecanoate (n-C14:0)  (cytosol)

13. Diacylglycerol kinase
   0.01 1 2 diacylglycerol + ATP => 0.01 1 2 diacyl sn glycerol 3 phosphate + ADP + H+  (cytosol)

14. Phosphatidic acid phosphatase
   0.01 1 2 diacyl sn glycerol 3 phosphate + H2O => 0.01 1 2 diacylglycerol + Phosphate  (cytosol)

Subsystem: Lipids